KBase model GCF_000023465.1: Reactions with no subsystem (part 2 of 2)
Organism: Zunongwangia profunda SM-A87
192 reactions and 202 genes.

reaction | equation | compartment | EC | gene rule | PMID
8-methyl-decanoyl-ACP:malonyl-[acyl-carrier-protein] C-acyltransferase (decarboxylating) | Malonyl-acyl-carrierprotein- + 8-methyl-decanoyl-ACP -> CO2 + ACP + 10-methyl-3-oxo-dodecanoyl-ACP | cytosol | 2.3.1.0 | ZPR_RS21310 and ZPR_RS18515 and ZPR_RS21905 and fabF [ZPR_RS01340] and ZPR_RS05735 and ZPR_RS13150 and ZPR_RS13135 | -
10-methyl-3-oxo-dodecanoyl-ACP:NADP+ oxidoreductase | NADPH + H+ + 10-methyl-3-oxo-dodecanoyl-ACP <-> NADP + 10-methyl-3-hydroxy-dodecanoyl-ACP | cytosol | 1.1.1.0 | ZPR_RS14380 and ZPR_RS20445 and ZPR_RS17795 and ZPR_RS12425 and ZPR_RS12410 and fabG [ZPR_RS13170] and ZPR_RS13145 and ZPR_RS01115 and ZPR_RS13130 and fabG [ZPR_RS11305] and ZPR_RS21800 and ZPR_RS10415 | -
10-methyl-3-hydroxy-dodecanoyl-ACP hydro-lyase | 10-methyl-3-hydroxy-dodecanoyl-ACP -> H2O + 10-methyl-trans-dodec-2-enoyl-ACP | cytosol | 4.2.1.0 | - | -
10-methyl-trans-dodec-2-enoyl-ACP:NAD+ oxidoreductase (A-specific) | NADH + H+ + 10-methyl-trans-dodec-2-enoyl-ACP -> NAD + 10-methyl-dodecanoyl-ACP | cytosol | 1.3.1.0 | ZPR_RS15370 | -
10-methyl-dodecanoyl-ACP:malonyl-[acyl-carrier-protein] C-acyltransferase (decarboxylating) | Malonyl-acyl-carrierprotein- + 10-methyl-dodecanoyl-ACP -> CO2 + ACP + 12-methyl-3-oxo-tetra-decanoyl-ACP | cytosol | 2.3.1.0 | ZPR_RS21310 and ZPR_RS18515 and ZPR_RS21905 and fabF [ZPR_RS01340] and ZPR_RS05735 and ZPR_RS13150 and ZPR_RS13135 | -
12-methyl-3-oxo-tetra-decanoyl-ACP:NADP+ oxidoreductase | NADPH + H+ + 12-methyl-3-oxo-tetra-decanoyl-ACP <-> NADP + 12-methyl-3-hydroxy-tetra-decanoyl-ACP | cytosol | 1.1.1.0 | ZPR_RS20445 and ZPR_RS14380 and ZPR_RS17795 and ZPR_RS12410 and ZPR_RS12425 and fabG [ZPR_RS13170] and ZPR_RS01115 and ZPR_RS13145 and ZPR_RS13130 and fabG [ZPR_RS11305] and ZPR_RS21800 and ZPR_RS10415 | -
12-methyl-3-hydroxy-tetra-decanoyl-ACP hydro-lyase | 12-methyl-3-hydroxy-tetra-decanoyl-ACP -> H2O + 12-methyl-trans-tetra-dec-2-enoyl-ACP | cytosol | 4.2.1.0 | - | -
12-methyl-trans-tetra-dec-2-enoyl-ACP:NAD+ oxidoreductase (A-specific) | NADH + H+ + 12-methyl-trans-tetra-dec-2-enoyl-ACP -> NAD + 12-methyl-tetra-decanoyl-ACP | cytosol | 1.3.1.0 | ZPR_RS15370 | -
12-methyl-tetra-decanoyl-ACP:malonyl-[acyl-carrier-protein] C-acyltransferase (decarboxylating) | Malonyl-acyl-carrierprotein- + 12-methyl-tetra-decanoyl-ACP -> CO2 + ACP + 14-methyl-3-oxo-hexa-decanoyl-ACP | cytosol | 2.3.1.0 | ZPR_RS21310 and ZPR_RS18515 and ZPR_RS21905 and fabF [ZPR_RS01340] and ZPR_RS05735 and ZPR_RS13150 and ZPR_RS13135 | -
14-methyl-3-oxo-hexa-decanoyl-ACP:NADP+ oxidoreductase | NADPH + H+ + 14-methyl-3-oxo-hexa-decanoyl-ACP <-> NADP + 14-methyl-3-hydroxy-hexa-decanoyl-ACP | cytosol | 1.1.1.0 | ZPR_RS20445 and ZPR_RS12410 and ZPR_RS17795 and ZPR_RS12425 and ZPR_RS14380 and fabG [ZPR_RS13170] and ZPR_RS13145 and ZPR_RS01115 and ZPR_RS13130 and fabG [ZPR_RS11305] and ZPR_RS21800 and ZPR_RS10415 | -
14-methyl-3-hydroxy-hexa-decanoyl-ACP hydro-lyase | 14-methyl-3-hydroxy-hexa-decanoyl-ACP -> H2O + 14-methyl-trans-hexa-dec-2-enoyl-ACP | cytosol | 4.2.1.0 | - | -
14-methyl-trans-hexa-dec-2-enoyl-ACP:NAD+ oxidoreductase (A-specific) | NADH + H+ + 14-methyl-trans-hexa-dec-2-enoyl-ACP -> NAD + 14-methyl-hexa-decanoyl-ACP | cytosol | 1.3.1.0 | ZPR_RS15370 | -
citrate hydroxymutase | Citrate <-> Isocitrate | cytosol | 4.2.1.3 | ZPR_RS12760 and ZPR_RS04185 | -
DNA replication | -> DNA replication | cytosol | - | gyrA [ZPR_RS12305] and ZPR_RS20195 and ZPR_RS19535 and gyrB [ZPR_RS17940] and ZPR_RS12920 and ZPR_RS00170 and ZPR_RS16215 and dnaG [ZPR_RS18100] and priA [ZPR_RS10055] and dnaN [ZPR_RS08685] and ZPR_RS08335 and ZPR_RS03055 and dnaE [ZPR_RS20965] and ZPR_RS09090 and ZPR_RS05805 and topA [ZPR_RS19620] and ZPR_RS20190 and ZPR_RS18980 and holA [ZPR_RS14525] and ZPR_RS15820 and ZPR_RS12745 and ZPR_RS12930 and ligA [ZPR_RS16945] and dnaA [ZPR_RS16995] and ZPR_RS20895 and ZPR_RS21695 | -
aminopeptidase | H2O + gly-asp-L <-> Glycine + L-Aspartate | cytosol | 3.4.13.18 | (map [ZPR_RS04605] and map [ZPR_RS00710]) or ZPR_RS09445 or ZPR_RS07990 or ZPR_RS01420 or ZPR_RS01420 | -
Gly-Phe aminopeptidase | H2O + Gly-Phe <-> Glycine + L-Phenylalanine | cytosol | 3.4.11.2 | (map [ZPR_RS04605] and map [ZPR_RS00710]) or ZPR_RS09445 or ZPR_RS07990 or ZPR_RS01420 or ZPR_RS01420 | -
aminopeptidase | H2O + L-alanylglycine <-> Glycine + L-Alanine | cytosol | 3.4.13.18 | (map [ZPR_RS04605] and map [ZPR_RS00710]) or ZPR_RS09445 or ZPR_RS07990 or ZPR_RS01420 or ZPR_RS01420 | -
Gly-Try aminopeptidase | H2O + Gly-Tyr <-> Glycine + L-Tyrosine | cytosol | 3.4.11.2 | (map [ZPR_RS04605] and map [ZPR_RS00710]) or ZPR_RS09445 or ZPR_RS07990 or ZPR_RS01420 or ZPR_RS01420 | -
aminopeptidase | H2O + Gly-Gln <-> Glycine + L-Glutamine | cytosol | 3.4.13.18 | (map [ZPR_RS04605] and map [ZPR_RS00710]) or ZPR_RS09445 or ZPR_RS07990 or ZPR_RS01420 or ZPR_RS01420 | -
Gly-Cys aminopeptidase | H2O + Gly-Cys <-> Glycine + L-Cysteine | cytosol | 3.4.11.2 | (map [ZPR_RS04605] and map [ZPR_RS00710]) or ZPR_RS09445 or ZPR_RS07990 or ZPR_RS01420 or ZPR_RS01420 | -
methionyl aminopeptidase | H2O + gly-glu-L <-> L-Glutamate + Glycine | cytosol | - | (map [ZPR_RS04605] and map [ZPR_RS00710]) or ZPR_RS09445 or ZPR_RS07990 or ZPR_RS01420 or ZPR_RS01420 | -
10-Formyltetrahydrofolate:L-glutamate ligase (ADP-forming) | ATP + L-Glutamate + 10-Formyltetrahydrofolate -> ADP + Phosphate + H+ + 10-Formyl-THF-L-glutamate | cytosol | 6.3.2.12, 6.3.2.17 | ZPR_RS18615 | -
methionyl aminopeptidase | H2O + ala-L-glu-L <-> L-Glutamate + L-Alanine | cytosol | - | (map [ZPR_RS04605] and map [ZPR_RS00710]) or ZPR_RS09445 or ZPR_RS07990 or ZPR_RS01420 or ZPR_RS01420 | -
4-Hydroxy-L-glutamate:2-oxoglutarate aminotransferase | 2-Oxoglutarate + 4-Hydroxy-L-glutamate <-> L-Glutamate + 4-Hydroxy-2-oxoglutarate | cytosol | 2.6.1.23 | ZPR_RS17695 and ZPR_RS04510 and ZPR_RS16690 | -
gamma-glutamyltranspeptidase family protein | L-Glutamate + H+ + L-3-Cyanoalanine -> H2O + CO2 + gamma-Glutamyl-3-aminopropiononitrile | cytosol | 2.3.2.2 | ggt [ZPR_RS22285] and ggt [ZPR_RS10850] | -
methionyl aminopeptidase | H2O + ala-L-Thr-L <-> L-Alanine + L-Threonine | cytosol | - | (map [ZPR_RS04605] and map [ZPR_RS00710]) or ZPR_RS09445 or ZPR_RS07990 or ZPR_RS01420 or ZPR_RS01420 | -
aminopeptidase | H2O + Ala-Gln <-> L-Alanine + L-Glutamine | cytosol | 3.4.13.18 | (map [ZPR_RS04605] and map [ZPR_RS00710]) or ZPR_RS09445 or ZPR_RS07990 or ZPR_RS01420 or ZPR_RS01420 | -
aminopeptidase | H2O + ala-L-asp-L <-> L-Alanine + L-Aspartate | cytosol | 3.4.13.18 | (map [ZPR_RS04605] and map [ZPR_RS00710]) or ZPR_RS09445 or ZPR_RS07990 or ZPR_RS01420 or ZPR_RS01420 | -
aminopeptidase | H2O + Ala-His <-> L-Alanine + L-Histidine | cytosol | 3.4.13.18 | (map [ZPR_RS04605] and map [ZPR_RS00710]) or ZPR_RS09445 or ZPR_RS07990 or ZPR_RS01420 or ZPR_RS01420 | -
methionyl aminopeptidase | H2O + H+ + met-L-ala-L <-> L-Alanine + L-Methionine | cytosol | - | (map [ZPR_RS04605] and map [ZPR_RS00710]) or ZPR_RS09445 or ZPR_RS07990 or ZPR_RS01420 or ZPR_RS01420 | -
aminopeptidase | H2O + Gly-Met <-> Glycine + L-Methionine | cytosol | 3.4.13.18 | (map [ZPR_RS04605] and map [ZPR_RS00710]) or ZPR_RS09445 or ZPR_RS07990 or ZPR_RS01420 or ZPR_RS01420 | -
Gly-Leu aminopeptidase | H2O + Gly-Leu <-> Glycine + L-Leucine | cytosol | 3.4.11.2 | (map [ZPR_RS04605] and map [ZPR_RS00710]) or ZPR_RS09445 or ZPR_RS07990 or ZPR_RS01420 or ZPR_RS01420 | -
methionyl aminopeptidase | H2O + gly-asn-L <-> Glycine + L-Asparagine | cytosol | - | (map [ZPR_RS04605] and map [ZPR_RS00710]) or ZPR_RS09445 or ZPR_RS07990 or ZPR_RS01420 or ZPR_RS01420 | -
NAD kinase (dTTP) | NAD + TTP <-> NADP + H+ + dTDP | cytosol | 2.7.1.23 | ZPR_RS02985 | -
methionyl aminopeptidase | H2O + gly-pro-L -> Glycine + L-Proline | cytosol | - | (map [ZPR_RS04605] and map [ZPR_RS00710]) or ZPR_RS09445 or ZPR_RS07990 or ZPR_RS01420 or ZPR_RS01420 | -
(S)-2-methylbutanoyl-CoA:oxygen 2,3-oxidoreductase | O2 + 2 2-Methylbutyryl-CoA -> 2 H2O + 2 Tiglyl-CoA | cytosol | 1.3.99.2 | ZPR_RS05525 and ZPR_RS11715 and ZPR_RS18645 | -
FACOAL150(anteiso) | ATP + CoA + fa4 -> PPi + AMP + fa4coa | cytosol | 6.2.1.3 | ZPR_RS11735 | -
NCAIR synthetase and NCAIR mutase | ATP + H2CO3 + AIR -> ADP + Phosphate + H+ + 5'-Phosphoribosyl-4-carboxy-5-aminoimidazole | cytosol | - | purE [ZPR_RS18485] and ZPR_RS18480 | -
14-methyl-trans-pentadec-2-enoyl-ACP:NAD+ oxidoreductase (A-specific) | NADH + H+ + 14-methyl-trans-pentadec-2-enoyl-ACP -> NAD + 14-methyl-pentadecanoyl-ACP | cytosol | 1.3.1.0 | ZPR_RS15370 | -
4-amino-5-hydroxymethyl-2-methylpyrimidine synthetase | H2O + AIR <-> 0.5 O2 + Phosphate + H+ + Glycolaldehyde + Toxopyrimidine | cytosol | - | thiC [ZPR_RS00675] | -
Acetyl-CoA:carbon-dioxide ligase (ADP-forming) | Acetyl-CoA + Carboxybiotin-carboxyl-carrier protein -> Malonyl-CoA + Holo-[carboxylase] | cytosol | 6.4.1.2 | accD [ZPR_RS04470] and ZPR_RS04315 | -
10-methyl-trans-undec-2-enoyl-ACP:NAD+ oxidoreductase (A-specific) | NADH + H+ + 10-methyl-trans-undec-2-enoyl-ACP -> NAD + 10-methyl-undecanoyl-ACP | cytosol | 1.3.1.0 | ZPR_RS15370 | -
10-methyl-undecanoyl-ACP:malonyl-[acyl-carrier-protein] C-acyltransferase (decarboxylating) | Malonyl-acyl-carrierprotein- + 10-methyl-undecanoyl-ACP -> CO2 + ACP + 12-methyl-3-oxo-tridecanoyl-ACP | cytosol | 2.3.1.0 | ZPR_RS21310 and ZPR_RS18515 and ZPR_RS21905 and fabF [ZPR_RS01340] and ZPR_RS05735 and ZPR_RS13150 and ZPR_RS13135 | -
12-methyl-3-oxo-tridecanoyl-ACP:NADP+ oxidoreductase | NADPH + H+ + 12-methyl-3-oxo-tridecanoyl-ACP <-> NADP + 12-methyl-3-hydroxy-tridecanoyl-ACP | cytosol | 1.1.1.0 | ZPR_RS14380 and ZPR_RS20445 and ZPR_RS17795 and ZPR_RS12425 and ZPR_RS12410 and fabG [ZPR_RS13170] and ZPR_RS13145 and ZPR_RS01115 and ZPR_RS13130 and fabG [ZPR_RS11305] and ZPR_RS21800 and ZPR_RS10415 | -
6-methyl-trans-hept-2-enoyl-ACP:NAD+ oxidoreductase (A-specific) | NADH + H+ + 6-methyl-trans-hept-2-enoyl-ACP -> NAD + 6-methyl-heptanoyl-ACP | cytosol | 1.3.1.0 | ZPR_RS15370 | -
6-methyl-heptanoyl-ACP:malonyl-[acyl-carrier-protein] C-acyltransferase (decarboxylating) | Malonyl-acyl-carrierprotein- + 6-methyl-heptanoyl-ACP -> CO2 + ACP + 8-methyl-3-oxo-nonanoyl-ACP | cytosol | 2.3.1.0 | ZPR_RS21310 and ZPR_RS18515 and ZPR_RS21905 and fabF [ZPR_RS01340] and ZPR_RS05735 and ZPR_RS13150 and ZPR_RS13135 | -
8-methyl-3-oxo-nonanoyl-ACP:NADP+ oxidoreductase | NADPH + H+ + 8-methyl-3-oxo-nonanoyl-ACP <-> NADP + 8-methyl-3-hydroxy-nonanoyl-ACP | cytosol | 1.1.1.0 | ZPR_RS20445 and ZPR_RS12410 and ZPR_RS17795 and ZPR_RS12425 and ZPR_RS14380 and fabG [ZPR_RS13170] and ZPR_RS13145 and ZPR_RS01115 and ZPR_RS13130 and fabG [ZPR_RS11305] and ZPR_RS21800 and ZPR_RS10415 | -
guanylate kinase (GMP:dATP) | H+ + dATP + GMP <-> GDP + dADP | cytosol | - | gmk [ZPR_RS01600] | -
RNA transcription | -> RNA transcription | cytosol | - | rpoC [ZPR_RS05610] and ZPR_RS04455 and ZPR_RS14715 and rnpA [ZPR_RS00050] and rpoB [ZPR_RS05605] and rnc [ZPR_RS01345] and ZPR_RS07115 and trmD [ZPR_RS17050] and nusA [ZPR_RS02750] and ZPR_RS18220 | -
alpha-N-arabinofuranosidase | 2 H2O + Arabinan -> 3 L-Arabinose | cytosol | 3.2.1.55 | (ZPR_RS06570 and ZPR_RS10190) or ZPR_RS10170 | -
Ferrocytochrome-c:oxygen oxidoreductase | O2 + 4 H+ + 4 Cytochrome c2+ <-> 2 H2O + 4 Cytochrome c3+ | cytosol | 1.7.2.1, 1.9.3.1 | (coxB [ZPR_RS06690] and ZPR_RS02795) or ZPR_RS10945 or ZPR_RS02860 or (ZPR_RS02800 and ctaD [ZPR_RS06695]) or ZPR_RS02865 or ccoN [ZPR_RS10935] or ccoN [ZPR_RS10935] | -
aldehyde dehydrogenase (aminoacetaldehyde, NAD) | H2O + NAD + Aminoacetaldehyde -> NADH + Glycine + 2 H+ | cytosol | - | ZPR_RS13675 and ZPR_RS17275 | -
aminopeptidase | H2O + Ala-Leu -> L-Alanine + L-Leucine | cytosol | 3.4.13.18 | (map [ZPR_RS04605] and map [ZPR_RS00710]) or ZPR_RS09445 or ZPR_RS07990 or ZPR_RS01420 or ZPR_RS01420 | -
FACOAL170(anteiso) | ATP + CoA + fa12 -> PPi + AMP + fa12coa | cytosol | 6.2.1.3 | ZPR_RS11735 | -
Protein biosynthesis | -> Protein biosynthesis | cytosol | - | rplP [ZPR_RS18310] and rpsR [ZPR_RS10070] and rpsQ [ZPR_RS18300] and rpsO [ZPR_RS04465] and ZPR_RS17685 and pheS [ZPR_RS01570] and rpsI [ZPR_RS02460] and rpmF [ZPR_RS21910] and rplA [ZPR_RS05590] and rplM [ZPR_RS02465] and rpmA [ZPR_RS21215] and rplE [ZPR_RS18285] and rplR [ZPR_RS18265] and ileS [ZPR_RS00860] and rplJ [ZPR_RS05595] and fmt [ZPR_RS11985] and rpmB [ZPR_RS05945] and rpmC [ZPR_RS18305] and rplL [ZPR_RS05600] and rplD [ZPR_RS18340] and trpS [ZPR_RS00390] and rpsM [ZPR_RS18235] and lysS [ZPR_RS03270] and rplV [ZPR_RS18320] and rpsC [ZPR_RS18315] and rplU [ZPR_RS21220] and gltX [ZPR_RS00130] and leuS [ZPR_RS20995] and rplF [ZPR_RS18270] and rpmI [ZPR_RS17110] and rpsN [ZPR_RS18280] and thrS [ZPR_RS17100] and ZPR_RS20985 and cysS [ZPR_RS17910] and rpsG [ZPR_RS18360] and rpsB [ZPR_RS02455] and rpsJ [ZPR_RS18350] and ZPR_RS09655 and rpsL [ZPR_RS18365] and rplW [ZPR_RS18335] and rplI [ZPR_RS10075] and rplB [ZPR_RS18330] and metG [ZPR_RS21660] and aspS [ZPR_RS21600] and rplO [ZPR_RS18250] and tilS [ZPR_RS13485] and hisS [ZPR_RS10090] and rplX [ZPR_RS18290] and rpsK [ZPR_RS18230] and asnS [ZPR_RS21490] and argS [ZPR_RS18155] and rpsF [ZPR_RS10065] and rpsT [ZPR_RS17870] and pheT [ZPR_RS05765] and rplQ [ZPR_RS18215] and rpsE [ZPR_RS18260] and serS [ZPR_RS02175] and rpsH [ZPR_RS18275] and rplS [ZPR_RS17055] and rplT [ZPR_RS17115] and tyrS [ZPR_RS02360] and rpmG [ZPR_RS05950] and rpmD [ZPR_RS18255] and rplC [ZPR_RS18345] and rpsD [ZPR_RS18225] and rplN [ZPR_RS18295] and rpsS [ZPR_RS18325] and alaS [ZPR_RS03790] and rpsU [ZPR_RS05530] | -
Adenosine 3',5'-bisphosphate 3'-phosphohydrolase | H2O + Adenosine 3-5-bisphosphate -> Phosphate + AMP | cytosol | 3.1.3.7 | cysQ [ZPR_RS02600] | -
teichuronic acid (n=45), unlinked, GalNAc-GlcA repeated | 45 UDPglucuronate + 45 UDP-N-acetyl-D-galactosamine <-> 45 UDP + 45 UMP + teichuronic acid (GlcA + GalNac, 45 repeating unit) | cytosol | - | ZPR_RS00215 | -
2-Acetolactate methylmutase | ALCTT <-> 2-Oxo-3-hydroxyisovalerate | cytosol | 5.4.99.3 | ilvC [ZPR_RS13290] | -
3-Oxooctodecanoyl-ACP:malonyl-[acyl-carrier-protein] C-acyltransferase (decarboxylating) | hexadecanoyl-acp + Malonyl-acyl-carrierprotein- -> CO2 + ACP + 3-Oxooctodecanoyl-ACP | cytosol | 2.3.1.0 | ZPR_RS21310 and ZPR_RS18515 and ZPR_RS21905 and fabF [ZPR_RS01340] and ZPR_RS05735 and ZPR_RS13150 and ZPR_RS13135 | -
3-Hydroxyoctodecanoyl-ACP:NADP+ oxidoreductase | NADPH + H+ + 3-Oxooctodecanoyl-ACP <-> NADP + 3-Hydroxyoctodecanoyl-ACP | cytosol | 1.1.1.0 | ZPR_RS20445 and ZPR_RS12410 and ZPR_RS17795 and ZPR_RS14380 and ZPR_RS12425 and fabG [ZPR_RS13170] and ZPR_RS01115 and ZPR_RS13145 and ZPR_RS13130 and fabG [ZPR_RS11305] and ZPR_RS21800 and ZPR_RS10415 | -
rxn04132 | H2O + 5-Hydroxyisourate -> CO2 + H+ + (R)-Allantoin | cytosol | - | - | -
D-mannose-6-phosphate aldose-ketose-isomerase | D-mannose-6-phosphate <-> D-fructose-6-phosphate | cytosol | 5.3.1.8 | (ZPR_RS02580 and ZPR_RS10520) or ZPR_RS20720 | -
ATP:D-fructose 6-phosphotransferase | ATP + D-Fructose <-> ADP + H+ + D-fructose-6-phosphate | cytosol | 2.7.1.1, 2.7.1.4 | ZPR_RS15150 and ZPR_RS00705 | -
D-glucose-6-phosphate aldose-ketose-isomerase | D-glucose-6-phosphate <-> D-fructose-6-phosphate | cytosol | 5.3.1.9 | pgi [ZPR_RS00945] | -
sulphite reductase | 3 H2O + H2S + 3 Oxidizedferredoxin <-> 6 H+ + Sulfite + 3 Reducedferredoxin | cytosol | 1.8.7.1 | ZPR_RS17185 | -
FACOAL140(ISO) | ATP + CoA + fa1 -> PPi + AMP + fa1coa | cytosol | 6.2.1.3 | ZPR_RS11735 | -
beta-glucosidase (methyl-alpha-D-glucoside) | H2O + alpha-Methyl-D-glucoside <-> D-Glucose + Methanol | cytosol | 3.2.1.21 | xyl3A [ZPR_RS04890] and ZPR_RS14370 and bglX [ZPR_RS17475] and ZPR_RS12580 and ZPR_RS19720 and ZPR_RS07600 and ZPR_RS07610 | -
D-glucose aldose-ketose-isomerase | D-Glucose <-> D-Fructose | cytosol | 5.3.1.5 | xylA [ZPR_RS14185] | -
beta-glucosidase | H2O + beta-Methylglucoside <-> D-Glucose + Methanol | cytosol | 3.2.1.21 | xyl3A [ZPR_RS04890] and ZPR_RS14370 and bglX [ZPR_RS17475] and ZPR_RS12580 and ZPR_RS19720 and ZPR_RS07600 and ZPR_RS07610 | -
4-methyl-trans-pent-2-enoyl-ACP:NAD+ oxidoreductase (A-specific) | NADH + H+ + 4-methyl-trans-pent-2-enoyl-ACP -> NAD + 4-methyl-pentanoyl-ACP | cytosol | 1.3.1.0 | ZPR_RS15370 | -
4-methyl-pentanoyl-ACP:malonyl-[acyl-carrier-protein] C-acyltransferase (decarboxylating) | Malonyl-acyl-carrierprotein- + 4-methyl-pentanoyl-ACP -> CO2 + ACP + 6-methyl-3-oxo-heptanoyl-ACP | cytosol | 2.3.1.0 | ZPR_RS21310 and ZPR_RS18515 and ZPR_RS21905 and fabF [ZPR_RS01340] and ZPR_RS05735 and ZPR_RS13150 and ZPR_RS13135 | -
6-methyl-3-oxo-heptanoyl-ACP:NADP+ oxidoreductase | NADPH + H+ + 6-methyl-3-oxo-heptanoyl-ACP <-> NADP + 6-methyl-3-hydroxy-heptanoyl-ACP | cytosol | 1.1.1.0 | ZPR_RS20445 and ZPR_RS14380 and ZPR_RS17795 and ZPR_RS12410 and ZPR_RS12425 and fabG [ZPR_RS13170] and ZPR_RS01115 and ZPR_RS13145 and ZPR_RS13130 and fabG [ZPR_RS11305] and ZPR_RS21800 and ZPR_RS10415 | -
12-methyl-trans-tridec-2-enoyl-ACP:NAD+ oxidoreductase (A-specific) | NADH + H+ + 12-methyl-trans-tridec-2-enoyl-ACP -> NAD + 12-methyl-tridecanoyl-ACP | cytosol | 1.3.1.0 | ZPR_RS15370 | -
12-methyl-tridecanoyl-ACP:malonyl-[acyl-carrier-protein] C-acyltransferase (decarboxylating) | Malonyl-acyl-carrierprotein- + 12-methyl-tridecanoyl-ACP -> CO2 + ACP + 14-methyl-3-oxo-pentadecanoyl-ACP | cytosol | 2.3.1.0 | ZPR_RS21310 and ZPR_RS18515 and ZPR_RS21905 and fabF [ZPR_RS01340] and ZPR_RS05735 and ZPR_RS13150 and ZPR_RS13135 | -
14-methyl-3-oxo-pentadecanoyl-ACP:NADP+ oxidoreductase | NADPH + H+ + 14-methyl-3-oxo-pentadecanoyl-ACP <-> NADP + 14-methyl-3-hydroxy-pentadecanoyl-ACP | cytosol | 1.1.1.0 | ZPR_RS20445 and ZPR_RS12410 and ZPR_RS17795 and ZPR_RS12425 and ZPR_RS14380 and fabG [ZPR_RS13170] and ZPR_RS13145 and ZPR_RS01115 and ZPR_RS13130 and fabG [ZPR_RS11305] and ZPR_RS21800 and ZPR_RS10415 | -
Glycerone phosphate phosphohydrolase (alkaline optimum) | H2O + Glycerone-phosphate -> Phosphate + Glycerone | cytosol | 3.1.3.1, 3.1.3.2 | ZPR_RS15120 and ZPR_RS09320 and ZPR_RS09315 and pafA [ZPR_RS18540] | -
4a-hydroxytetrahydrobiopterin hydro-lyase | 4a-Hydroxytetrahydrobiopterin <-> H2O + Dihydrobiopterin | cytosol | 4.2.1.96 | ZPR_RS12270 | -
FACOAL170(ISO) | ATP + CoA + fa11 -> PPi + AMP + fa11coa | cytosol | 6.2.1.3 | ZPR_RS11735 | -
FACOAL150(ISO) | ATP + CoA + fa3 -> PPi + AMP + fa3coa | cytosol | 6.2.1.3 | ZPR_RS11735 | -
Dihydrolipoamide:NAD+ oxidoreductase | NAD + Dihydrolipoamide <-> NADH + H+ + Lipoamide | cytosol | 1.8.1.4 | lpdA [ZPR_RS08895] or lpdA [ZPR_RS08895] or (lpdA [ZPR_RS19200] and lpdA [ZPR_RS13535]) or lpdA [ZPR_RS03045] | -
8-methyl-trans-non-2-enoyl-ACP:NAD+ oxidoreductase (A-specific) | NADH + H+ + 8-methyl-trans-non-2-enoyl-ACP -> NAD + 8-methyl-nonanoyl-ACP | cytosol | 1.3.1.0 | ZPR_RS15370 | -
8-methyl-nonanoyl-ACP:malonyl-[acyl-carrier-protein] C-acyltransferase (decarboxylating) | Malonyl-acyl-carrierprotein- + 8-methyl-nonanoyl-ACP -> CO2 + ACP + 10-methyl-3-oxo-undecanoyl-ACP | cytosol | 2.3.1.0 | ZPR_RS21310 and ZPR_RS18515 and ZPR_RS21905 and fabF [ZPR_RS01340] and ZPR_RS05735 and ZPR_RS13150 and ZPR_RS13135 | -
10-methyl-3-oxo-undecanoyl-ACP:NADP+ oxidoreductase | NADPH + H+ + 10-methyl-3-oxo-undecanoyl-ACP <-> NADP + 10-methyl-3-hydroxy-undecanoyl-ACP | cytosol | 1.1.1.0 | ZPR_RS20445 and ZPR_RS12410 and ZPR_RS17795 and ZPR_RS12425 and ZPR_RS14380 and fabG [ZPR_RS13170] and ZPR_RS13145 and ZPR_RS01115 and ZPR_RS13130 and fabG [ZPR_RS11305] and ZPR_RS21800 and ZPR_RS10415 | -
CDP-glycerol:poly(glycerophosphate) glycerophosphotransferase | 45 CDPglycerol + N-Acetyl-beta-D-mannosaminyl-1,4-N-acetyl-D- glucosaminyldiphosphoundecaprenol <-> 45 CMP + 45 H+ + Prenol-45n teichoic acid | cytosol | 2.7.8.12 | ZPR_RS14695 | -
rxn04133 | H2O + 5-Hydroxyisourate -> CO2 + H+ + Allantoin | cytosol | - | - | -
Nomega,Nomega'-dimethyl-L-arginine dimethylamidohydrolase | H2O + NG,NG-Dimethyl-L-arginine -> Citrulline + (CH3)2NH | cytosol | 3.5.3.18 | ZPR_RS18190 | -
protein-dithiol:NADP+ oxidoreductase | NADP + Protein dithiol <-> NADPH + H+ + Protein disulfide | cytosol | 1.8.1.8 | ZPR_RS13480 and ZPR_RS01860 | -
trans-Octodec-2-enoyl-ACP:NAD+ oxidoreductase (A-specific) | NADH + H+ + trans-Octodec-2-enoyl-ACP -> NAD + Octodecanoyl-ACP | cytosol | 1.3.1.0 | ZPR_RS15370 | -
2-Methylpropanoyl-CoA:oxygen 2,3-oxidoreductase | O2 + 2 Isobutyryl-CoA -> 2 H2O + 2 Methacrylyl-CoA | cytosol | 1.3.99.2 | ZPR_RS05525 and ZPR_RS11715 and ZPR_RS18645 | -
palmitoyl-1-acylglycerol-3-phosphate O-acyltransferase | Palmitoyl-CoA + 1-hexadecanoyl-sn-glycerol 3-phosphate -> CoA + 1,2-dihexadecanoyl-sn-glycerol 3-phosphate | cytosol | 2.3.1.51 | ZPR_RS00395 and ZPR_RS00625 | -
2-octaprenylphenol hydroxylase | O2 + 2 2-Octaprenylphenol -> 2 2-Octaprenyl-6-hydroxyphenol | cytosol | - | - | -
stearoyl-cardiolipin synthase | 2 Phosphatidylglycerol dioctadecanoyl -> Glycerol + Stearoylcardiolipin (B. subtilis) | cytosol | - | - | -
rxn12008 | Isopentenyldiphosphate + all-trans-Heptaprenyl diphosphate -> PPi + H+ + Farnesylfarnesylgeraniol | cytosol | 2.5.1.- | - | -
2-octaprenyl-6-methoxyphenol hydroxylase | O2 + 2-Octaprenyl-6-methoxyphenol -> H2O + 2-Octaprenyl-6-methoxy-1,4-benzoquinone | cytosol | - | - | -
peptide-methionine:thioredoxin-disulfide S-oxidoreductase | H2O + trdox + Peptide-L-methionine <-> trdrd + Peptide-L-methionine (R)-S-oxide | cytosol | 1.8.4.12 | msrB [ZPR_RS08910] and msrB [ZPR_RS08905] | -
hydrogen peroxide reductase (thioredoxin) | H2O2 + trdrd -> 2 H2O + trdox | cytosol | 1.11.1.- | trxA [ZPR_RS01380] and ZPR_RS13550 and trxA [ZPR_RS20960] and ZPR_RS08610 and ZPR_RS02490 | -
2-Acetolactate pyruvate-lyase (carboxylating) | TPP + ALCTT <-> Pyruvate + 2-Hydroxyethyl-ThPP | cytosol | 2.2.1.6 | ilvB [ZPR_RS13300] and ilvN [ZPR_RS13295] | -
(S)-2-Aceto-2-hydroxybutanoate pyruvate-lyase (carboxylating) | 2-Oxobutyrate + 2-Hydroxyethyl-ThPP <-> TPP + 2-Aceto-2-hydroxybutanoate | cytosol | 2.2.1.6 | ilvB [ZPR_RS13300] and ilvN [ZPR_RS13295] | -
S-Adenosyl-L-methionine hydrolase | H+ + 5-Methylthioadenosine + L-Homoserine -> H2O + S-Adenosyl-L-methionine | cytosol | 3.3.1.2 | - | -
Spermidine synthase | S-Adenosyl-L-methionine + Putrescine -> CO2 + 5-Methylthioadenosine + Spermidine | cytosol | - | - | -